# Methane metabolism - Haemophilus influenzae F3031 (nontypeable)
KEGG pathway hif00680
Organism: Haemophilus influenzae F3031 (nontypeable) (Prokaryotes > Bacteria > other Gammaproteobacteria > Haemophilus)
The steps and any description are KEGG's general ones. This genome's genes are matched to them by orthology.
Class: Metabolism > Energy metabolism

Serine biosynthesis, glycerate-3P => serine (module M00020, complete in this genome):
1. 3-Phospho-D-glycerate => 3-Phosphonooxypyruvate. 3-Phospho-D-glycerate + NAD+ <=> 3-Phosphonooxypyruvate + NADH + H+ (R01513, EC 1.1.1.95). Catalysed by D-3-phosphoglycerate dehydrogenase / 2-oxoglutarate reductase: HIBPF_18640.
2. 3-Phosphonooxypyruvate => O-Phospho-L-serine. O-Phospho-L-serine + 2-Oxoglutarate <=> 3-Phosphonooxypyruvate + L-Glutamate (R04173, EC 2.6.1.52). Catalysed by phosphoserine aminotransferase: HIBPF_11040.
3. O-Phospho-L-serine => L-Serine. O-Phospho-L-serine + H2O <=> L-Serine + Orthophosphate (R00582, EC 3.1.3.3). Catalysed by phosphoserine phosphatase: HIBPF_12330.

Formaldehyde assimilation, serine pathway (module M00346, partly present):
1. Glycine => L-Serine. 5,10-Methylenetetrahydrofolate + Glycine + H2O <=> Tetrahydrofolate + L-Serine (R00945, EC 2.1.2.1). Catalysed by glycine hydroxymethyltransferase: HIBPF_14230.
2. L-Serine => Hydroxypyruvate. Reaction R00588. No gene is listed for this step.
3. Hydroxypyruvate => D-Glycerate. D-Glycerate + NAD+ <=> Hydroxypyruvate + NADH + H+ (R01388, EC 1.1.1.29). Catalysed by glycerate dehydrogenase: HIBPF_09000.
4. D-Glycerate => 2-Phospho-D-glycerate. Reaction R08572. No gene is listed for this step.
5. 2-Phospho-D-glycerate <=> Phosphoenolpyruvate. 2-Phospho-D-glycerate <=> Phosphoenolpyruvate + H2O (R00658, EC 4.2.1.11). Catalysed by enolase 1/2/3: HIBPF_13730.
6. Phosphoenolpyruvate => Oxaloacetate. Orthophosphate + Oxaloacetate <=> H2O + Phosphoenolpyruvate + CO2 (R00345, EC 4.1.1.31). Catalysed by phosphoenolpyruvate carboxylase: HIBPF_10360.
7. Oxaloacetate => (S)-Malate. (S)-Malate + NAD+ <=> Oxaloacetate + NADH + H+ (R00342, EC 1.1.1.37). Catalysed by malate dehydrogenase: HIBPF_10540.
8. (S)-Malate => L-Malyl-CoA. Reaction R01256. No gene is listed for this step.
9. L-Malyl-CoA => Glyoxylate. Reaction R00473. No gene is listed for this step.
10. Glyoxylate => Glycine. Reaction R00588. No gene is listed for this step.

Formaldehyde assimilation, xylulose monophosphate pathway (module M00344, partly present):
1. Formaldehyde => Glycerone. Reaction R01440. No gene is listed for this step.
2. Glycerone => Glycerone phosphate. Reaction R01011. No gene is listed for this step.
3. Glycerone phosphate <=> D-Fructose 1,6-bisphosphate. D-Fructose 1,6-bisphosphate <=> Glycerone phosphate + D-Glyceraldehyde 3-phosphate (R01068, EC 4.1.2.13). Catalysed by fructose-bisphosphate aldolase, class II: HIBPF_18100.
4. D-Fructose 1,6-bisphosphate => D-Fructose 6-phosphate. D-Fructose 1,6-bisphosphate + H2O <=> D-Fructose 6-phosphate + Orthophosphate (R00762, EC 3.1.3.11). Catalysed by fructose-1,6-bisphosphatase II: HIBPF_17190; fructose-1,6-bisphosphatase I: HIBPF_10450.

Further reactions:
  Acetate <=> Acetyl phosphate. ATP + Acetate <=> ADP + Acetyl phosphate (R00315, EC 2.7.2.1). Catalysed by acetate kinase: HIBPF_10600.
  Acetyl phosphate <=> Acetyl-CoA. Acetyl-CoA + Orthophosphate <=> CoA + Acetyl phosphate (R00230, EC 2.3.1.8). Catalysed by phosphate acetyltransferase: HIBPF_10610.
  (2R)-3-Sulfolactate => 3-Sulfopyruvate. (2R)-3-Sulfolactate + NAD+ <=> 3-Sulfopyruvate + NADH + H+ (R07136, EC 1.1.1.37). Catalysed by malate dehydrogenase: HIBPF_10540.
  D-Fructose 6-phosphate => D-Fructose 1,6-bisphosphate. ATP + D-Fructose 6-phosphate <=> ADP + D-Fructose 1,6-bisphosphate (R00756, EC 2.7.1.11). Catalysed by 6-phosphofructokinase 1: HIBPF_12670.
  L-Serine => 5,10-Methylenetetrahydromethanopterin. L-Serine + 5,6,7,8-Tetrahydromethanopterin <=> 5,10-Methylenetetrahydromethanopterin + Glycine + H2O (R09099, EC 2.1.2.1). Catalysed by glycine hydroxymethyltransferase: HIBPF_14230.
  2-Phospho-D-glycerate <=> 3-Phospho-D-glycerate (R01518, EC 5.4.2.11). Catalysed by 2,3-bisphosphoglycerate-dependent phosphoglycerate mutase: HIBPF_15540.
  S-Formylglutathione => Formate. S-Formylglutathione + H2O <=> Formate + Glutathione (R00527, EC 3.1.2.12). Catalysed by S-formylglutathione hydrolase: HIBPF_20140.

Modules complete in this genome:
  Serine biosynthesis, glycerate-3P => serine (M00020)
